A KEGG organism pathway
Organism: Chlamydia trachomatis L2b/8200/07 (Prokaryotes > Bacteria > Chlamydiota > Chlamydia)
Derived from the reference map by orthology, which does not show that the pathway is active here.

Reactions
  Sulfite => Hydrogen sulfide. Hydrogen sulfide + 3 NADP+ + 3 H2O <=> Sulfite + 3 NADPH + 3 H+ (R00858, EC 1.8.1.2). Catalysed by sulfite reductase (NADPH) flavoprotein alpha-component: L2B8200_00453.

The pathway described above: Sulfur cycle - Chlamydia trachomatis L2b/8200/07
KEGG pathway ctlq01320
Class: Pathway map
